1-Acyl-sn-glycero-3-phosphoglycerol (N-C14:1) metabolism (SMP0691943)

Organism: Bacteroides cellulosilyticus DSM 14838
Category: Metabolite Pathway / Metabolic
Propagated by homology from SMP0653498

Summary:
The metabolism of 1-Acyl-sn-glycero-3-phosphoethanolamine compounds represents a tightly coordinated sequence of biosynthetic and degradative processes that connect lipid metabolism with central carbon pathways such as glycolysis. The pathway typically begins with the formation of glycerol 3-phosphate, generated through the NADPH-dependent reduction of dihydroxyacetone phosphate (DHAP) by glycerol-3-phosphate dehydrogenase, linking the lipid pathway to glycolytic intermediates. This glycerol 3-phosphate then serves as a foundational scaffold for phospholipid biosynthesis. In the first acylation step, glycerol-3-phosphate acyltransferase transfers an acyl group from a corresponding acyl-CoA (such as lauroyl-, myristoyl-, or palmitoyl-CoA) to the sn-1 position, producing a lysophosphatidic acid (LysoPA) species. A second acyl chain, typically unsaturated, is added at the sn-2 position by 1-acylglycerol-3-phosphate O-acyltransferase, forming a fully acylated phosphatidic acid (PA). This PA is then activated by CDP-diglyceride synthetase using cytidine triphosphate (CTP) to yield CDP-diacylglycerol (CDP-DG), a key intermediate in the biosynthesis of phospholipids. Through the action of phosphatidylserine synthase, L-serine is incorporated to form phosphatidylserine (PS), which is subsequently decarboxylated by phosphatidylserine decarboxylase to produce phosphatidylethanolamine (PE). This PE can then undergo N-acylation of its ethanolamine headgroup, catalyzed by phospholipase A1, which transfers an additional acyl group (often saturated) from an acyl-CoA to form 1-Acyl-sn-glycero-3-phosphoethanolamine (N-acyl-PE). At this point, the N-acyl-PE molecule may function as a membrane-associated signaling or structural lipid. However, it can also be routed back into central metabolism. Glycerophosphoryl diester phosphodiesterase hydrolyzes the compound to yield 1-acyl-sn-glycerol 3-phosphate, ethanolamine, and a proton. The liberated ethanolamine is further catabolized by ethanolamine ammonia-lyase, which converts it into acetaldehyde and ammonia. Acetaldehyde is then oxidized by acetaldehyde dehydrogenase in the presence of NAD⁺ and Coenzyme A to form acetyl-CoA, a core metabolic intermediate that feeds directly into the TCA cycle or glycolysis via the acetyl-CoA.